AGORA2 Klebsiella pneumoniae subsp pneumoniae KPNIH21: Drug metabolism
Organism: Klebsiella pneumoniae subsp pneumoniae KPNIH21
12 reactions and 4 genes.
Reactions are grouped by the subsystem they have in other AGORA2 strains.

1. 5-aminosalicylic acid acetylation (AC5ASAc)
   5-Aminosalicylic Acid (Mesalamine) + Acetyl-CoA => N-Acetyl-5-Aminosalicylic Acid + CoA  (cytoplasm)
   Genes: 1168062.3.599_48.peg

2. Glycerone Phosphate Phosphohydrolase (Fostamatinib), periplasmatic (ALKP_R788epp)
   O2 [periplasm] + R788 (Fostamatinib) [periplasm] => CO2 [periplasm] + H+ [cytoplasm] + phosphate [cytoplasm] + R406 [periplasm]

3. Chloramphenicol Microbiota nitroreduction, periplasmatic (CAP_NRepp)
   Chloramphenicol [periplasm] + H+ [cytoplasm] + NADPH [cytoplasm] <=> H2O [cytoplasm] + NADP+ [cytoplasm] + Nitrosochloramphenicol [periplasm]

4. Clonazepam Microbiota nitroreduction, periplasmatic (CZP_NRepp)
   Clonazepam [periplasm] + 3 H+ [cytoplasm] + 3 NADPH [cytoplasm] <=> 7-Aminoclonazepam [periplasm] + 2 H2O [cytoplasm] + 3 NADP+ [cytoplasm]

5. Cytosine Deaminase (5-Fluorocytosine) (FCSND)
   5-Fluorocytosine + H2O + H+ => 5-Fluorouracil + Ammonium  (cytoplasm)
   Genes: 1168062.3.1196.peg or 1168062.3.236.peg or 1168062.3.754.peg

6. H+/K+ Gastric/Non-Gastric P-ATPase And ABC ATPase, periplasmatic (HKtpp), EC 3.6.3.10, 3.6.3.12
   ATP [cytoplasm] + H2O [cytoplasm] + potassium [periplasm] => ADP [cytoplasm] + H+ [periplasm] + potassium [cytoplasm] + phosphate [cytoplasm]

7. 5-aminosalicylic acid acetylation (ISNZDAc)
   Acetyl-CoA + Isoniazid <=> N-Acetylisoniazid + CoA  (cytoplasm)
   Genes: 1168062.3.599_48.peg

8. Beta-2-1 fructan degradation, extracellular, periplasmatic (KESTOASEepp)
   2 H2O + Kestose (2 fru, 1 glc inulin-type fructo-oligosaccharide) => 2 D-Fructose + D-glucose  (periplasm)

9. Beta-2-1 fructan degradation, extracellular, periplasmatic (KESTOPTASEepp)
   4 H2O + Kestopentaose (4 fru, 1 glc inulin-type fructo-oligosaccharide) => 4 D-Fructose + D-glucose  (periplasm)

10. Beta-2-1 fructan degradation, extracellular, periplasmatic (KESTOTTRASEepp)
   3 H2O + Kestotetraose (3 fru, 1 glc inulin-type fructo-oligosaccharide) => 3 D-Fructose + D-glucose  (periplasm)

11. Nitrazepam Microbiota nitroreduction, periplasmatic (NZP_NRepp)
   3 H+ [periplasm] + 3 NADPH [cytoplasm] + Nitrazepam, Benzalin, Neozepam [periplasm] <=> 7-Amino Nitrozepam [periplasm] + 2 H2O [periplasm] + 3 NADP+ [cytoplasm]

12. NAD(P) transhydrogenase, periplasmatic (THD2pp), EC 1.6.1.1
   2 H+ [periplasm] + NADH [cytoplasm] + NADP+ [cytoplasm] => 2 H+ [cytoplasm] + NAD+ [cytoplasm] + NADPH [cytoplasm]

Genes: 1168062.3.599_48.peg, 1168062.3.1196.peg, 1168062.3.236.peg, 1168062.3.754.peg